One subsystem of M10_S153.asm1 (Gibbons-Lab/2023_cdiff_venturelli), a genome-scale metabolic model of an organism or community that the file does not name: 5 reactions and 9 genes.
The model file names no subsystems; reactions are grouped by the subsystem or pathway that their identifiers have in BiGG, VMH, KEGG or MetaCyc, so a group may be only a fragment of its pathway.

1. Acetyl-CoA carboxylase, EC 6.4.1.2
   Acetyl-CoA + ATP + Bicarbonate => ADP + H+ + Malonyl CoA + Phosphate  (cytosol)
   Genes: M10_S153_k141_71_100 and M10_S153_k141_71_101 and M10_S153_k141_71_102 and M10_S153_k141_71_103

2. Acetyl-CoA:oxalate CoA-transferase
   Acetyl-CoA + Oxalate <=> Acetate + Oxalyl-CoA  (cytosol)
   Genes: M10_S153_k141_48_177

3. 3-hydroxyacyl-CoA dehydrogenase (acetoacetyl-CoA), EC 1.1.1.35
   (S)-3-Hydroxybutanoyl-CoA + NAD+ => Acetoacetyl-CoA + H+ + NADH  (cytosol)
   Genes: M10_S153_k141_23_23

4. Acyl-CoA dehydrogenase (butanoyl-CoA), EC 1.3.3.6, 1.3.8.1, 1.3.8.7, 1.3.99.-, 1.3.99.3
   Butanoyl-CoA + FAD => Crotonoyl-CoA + FADH2  (cytosol)

5. Acyl-CoA dehydrogenase (butanoyl-CoA)
   Crotonoyl-CoA + FADH2 => Butanoyl-CoA + FAD  (cytosol)
   Genes: M10_S153_k141_23_19 or M10_S153_k141_23_20 or M10_S153_k141_23_21

Genes: M10_S153_k141_71_100, M10_S153_k141_71_101, M10_S153_k141_71_102, M10_S153_k141_71_103, M10_S153_k141_23_19, M10_S153_k141_23_20, M10_S153_k141_23_21, M10_S153_k141_48_177, M10_S153_k141_23_23

Subsystem: Membrane Lipid Metabolism